iECO103_1326 (pascalaldo/bigg_models_data): Inorganic Ion Transport and Metabolism
Organism: an organism or community that the file does not name
116 reactions and 70 genes.

1. silver transport out via proton antiport
   silver [cytosol] + H+ [extracellular space] -> H+ [cytosol] + silver [extracellular space]
   Genes: ECO103_0577 and ECO103_0578 and ECO103_0579 and ECO103_0580

2. aerobactin reductase
   FADH2 + 2 Aerobactin -> 2 H+ + 2 Fe2+ + FAD + 2 aerobactin minus Fe3  (cytosol)

3. aerobactin secretion (to periplasm)
   H+ [periplasm] + aerobactin minus Fe3 [cytosol] -> H+ [cytosol] + aerobactin minus Fe3 [periplasm]

4. iron (Fe+2) transport out via proton antiport (periplasm)
   Fe2+ [cytosol] + H+ [periplasm] -> H+ [cytosol] + Fe2+ [periplasm]
   Genes: ECO103_4613

5. iron (II) transport via ABC system (periplasm)
   Fe2+ [periplasm] + ATP [cytosol] + H2O [cytosol] -> Phosphate [cytosol] + ADP [cytosol] + H+ [cytosol] + Fe2+ [cytosol]
   Genes: ECO103_4127

6. iron (II) transport in via proton symport (periplasm)
   H+ [periplasm] + Fe2+ [periplasm] -> H+ [cytosol] + Fe2+ [cytosol]
   Genes: ECO103_2917

7. iron (+2) transport in via permease (no H+)
   Fe2+ [periplasm] -> Fe2+ [cytosol]
   Genes: ECO103_3718

8. ferroxidase, EC 1.16.3.1
   4 H+ + 4 Fe2+ + O2 -> 4 Fe3+ + 2 H2O  (periplasm)
   Genes: ECO103_0123

9. iron (III) transport via ABC system (periplasm to cytoplasm), EC 3.6.3.30
   ATP [cytosol] + H2O [cytosol] + Fe3+ [periplasm] -> Fe3+ [cytosol] + H+ [cytosol] + ADP [cytosol] + Phosphate [cytosol]

10. aerobactin reductase
   2 Aerobactin + Reduced FMN -> 2 Fe2+ + 2 H+ + 2 aerobactin minus Fe3 + FMN  (cytosol)

11. aerobactin reductase
   2 Aerobactin + Reduced riboflavin -> 2 H+ + 2 Fe2+ + 2 aerobactin minus Fe3 + Riboflavin  (cytosol)

12. aerobactin Fe-loading reaction (spontaneous)
   Fe3+ + aerobactin minus Fe3 -> Aerobactin  (extracellular space)
   Genes: none (spontaneous)

13. calcium (Ca+2) transport out via proton antiport (periplasm)
   Calcium [cytosol] + H+ [periplasm] -> H+ [cytosol] + Calcium [periplasm]
   Genes: ECO103_1321

14. calcium / sodium antiporter (1:1)
   Calcium [cytosol] + Sodium [periplasm] <-> Sodium [cytosol] + Calcium [periplasm]
   Genes: ECO103_3943

15. chloride transport out via proton antiport (2:1) (periplasm)
   H+ [cytosol] + 2 Chloride [periplasm] -> H+ [periplasm] + 2 Chloride [cytosol]
   Genes: ECO103_0155 or ECO103_1731

16. coprogen(Fe(III)) reductase
   2 coprogen + FADH2 -> 2 coprogen unloaded (no Fe(III)) + 2 Fe2+ + FAD + 2 H+  (cytosol)

17. coprogen unloaded secretion
   H+ [periplasm] + coprogen unloaded (no Fe(III)) [cytosol] -> H+ [cytosol] + coprogen unloaded (no Fe(III)) [periplasm]

18. coprogen unloaded secretion (extracellular)
   H+ [periplasm] + coprogen unloaded (no Fe(III)) [periplasm] -> H+ [cytosol] + coprogen unloaded (no Fe(III)) [extracellular space]

19. coprogen Fe-loading reaction (spontaneaous)
   Fe3+ + coprogen unloaded (no Fe(III)) -> coprogen  (extracellular space)
   Genes: none (spontaneous)

20. coprogen(Fe(III)) reductase
   2 coprogen + Reduced FMN -> 2 H+ + 2 Fe2+ + 2 coprogen unloaded (no Fe(III)) + FMN  (cytosol)

21. coprogen(Fe(III)) reductase
   2 coprogen + Reduced riboflavin -> 2 Fe2+ + 2 coprogen unloaded (no Fe(III)) + 2 H+ + Riboflavin  (cytosol)

22. Copper (Cu +1) ABC transporter (periplasm), EC 3.6.3.54
   ATP [cytosol] + H2O [cytosol] + Cu+ [cytosol] -> Phosphate [cytosol] + ADP [cytosol] + Cu+ [periplasm] + H+ [cytosol]
   Genes: ECO103_0460

23. Cuprous Oxidase (Cu+1), EC 1.16.3
   4 Cu+ + 4 H+ + O2 -> 4 Cu2+ + 2 H2O  (periplasm)
   Genes: ECO103_0123

24. copper transport in via permease (no H+)
   Cu2+ [periplasm] -> Cu2+ [cytosol]
   Genes: ECO103_3718

25. Copper (Cu+2) ABC transporter (periplasm), EC 3.6.3, 3.6.3.4
   ATP [cytosol] + Cu2+ [cytosol] + H2O [cytosol] -> Phosphate [cytosol] + ADP [cytosol] + Cu2+ [periplasm] + H+ [cytosol]
   Genes: ECO103_4189

26. Cyanide sulfurtransferase (periplasmic), EC 2.8.1.1
   Hydrogen cyanide + Thiosulfate -> Sulfite + Thiocyanate + H+  (periplasm)
   Genes: ECO103_1472

27. FMNH2-dependent monooxygenase, EC 1.14.14.5
   O2 + Isethionic acid + Reduced FMN -> Sulfite + Glycolaldehyde + H+ + H2O + FMN  (cytosol)
   Genes: ECO103_0980

28. FMNH2-dependent monooxygenase (methanesulfonate), EC 1.14.14.34, 1.14.14.5, 1.14.14.
   O2 + methanesulfonate + Reduced FMN -> H+ + Sulfite + Formaldehyde + H2O + FMN  (cytosol)
   Genes: ECO103_0980

29. FMNH2-dependent monooxygenase (ethanesulfonate)
   O2 + ethanesulfonate + Reduced FMN -> H+ + Acetaldehyde + Sulfite + H2O + FMN  (cytosol)
   Genes: ECO103_0980

30. FMNH2-dependent monooxygenase (butanesulfonate), EC 1.14.14.5
   O2 + butanesulfonate + Reduced FMN -> Sulfite + Butanal + H+ + H2O + FMN  (cytosol)
   Genes: ECO103_0980

31. FMNH2-dependent monooxygenase (sulfoacetate)
   O2 + sulfoacetate + Reduced FMN -> H+ + Sulfite + H2O + Glyoxylate + FMN  (cytosol)
   Genes: ECO103_0980

32. ferric 2,3-dihydroxybenzoylserine transport via ABC system (periplasm)
   ATP [cytosol] + ferric 2,3-dihydroxybenzoylserine [periplasm] + H2O [cytosol] -> ferric 2,3-dihydroxybenzoylserine [cytosol] + Phosphate [cytosol] + ADP [cytosol] + H+ [cytosol]
   Genes: ECO103_0600 and ECO103_0596 and ECO103_0598 and ECO103_0597

33. release of Fe(III) from ferric 2,3-dihydroxybenzoylserine
   ferric 2,3-dihydroxybenzoylserine -> 2,3-dihydroxybenzoylserine + Fe3+  (cytosol)

34. ferric-dicitrate transport via ABC system (periplasm)
   Fe(III)hydroxamate [periplasm] + ATP [cytosol] + H2O [cytosol] -> Phosphate [cytosol] + H+ [cytosol] + ADP [cytosol] + Fe(III)hydroxamate [cytosol]
   Genes: ECO103_0153 and ECO103_0151 and ECO103_0152

35. Fe(III)hydroxamate reductase
   2 Fe(III)hydroxamate + FADH2 -> 2 H+ + 2 Fe2+ + FAD + 2 Fe(III)hydoxamate, unloaded  (cytosol)

36. Fe(III)hydroxamate unloaded secretion
   H+ [periplasm] + Fe(III)hydoxamate, unloaded [cytosol] -> H+ [cytosol] + Fe(III)hydoxamate, unloaded [periplasm]

37. Fe(III)hydroxamate unloaded secretion (extracellular)
   H+ [periplasm] + Fe(III)hydoxamate, unloaded [periplasm] -> H+ [cytosol] + Fe(III)hydoxamate, unloaded [extracellular space]

38. Fe(III) hydroxamate Fe-loading reaction (spontaneaous)
   Fe(III)hydoxamate, unloaded + Fe3+ -> Fe(III)hydroxamate  (extracellular space)
   Genes: none (spontaneous)

39. Fe(III)hydroxamate reductase
   2 Fe(III)hydroxamate + Reduced FMN -> 2 H+ + 2 Fe2+ + 2 Fe(III)hydoxamate, unloaded + FMN  (cytosol)

40. Fe(III)hydroxamate reductase
   2 Fe(III)hydroxamate + Reduced riboflavin -> 2 H+ + 2 Fe2+ + 2 Fe(III)hydoxamate, unloaded + Riboflavin  (cytosol)

41. ferrichrome transport via ABC system (periplasm), EC 3.6.3.34
   Ferrichrome [periplasm] + H2O [cytosol] + ATP [cytosol] -> Phosphate [cytosol] + ADP [cytosol] + H+ [cytosol] + Ferrichrome [cytosol]
   Genes: ECO103_0153 and ECO103_0151 and ECO103_0152

42. Ferrichrome reductase
   FADH2 + 2 Ferrichrome -> 2 H+ + 2 Fe2+ + FAD + 2 Ferrichrome minus Fe(III)  (cytosol)

43. ferrichrome (minus Fe) secretion (to periplasm)
   H+ [periplasm] + Ferrichrome minus Fe(III) [cytosol] -> H+ [cytosol] + Ferrichrome minus Fe(III) [periplasm]

44. ferrichrome (minus Fe) secretion (to extracellular)
   H+ [periplasm] + Ferrichrome minus Fe(III) [periplasm] -> H+ [cytosol] + Ferrichrome minus Fe(III) [extracellular space]

45. ferrichrome Fe(III)-loading reaction (spontaneous)
   Fe3+ + Ferrichrome minus Fe(III) -> Ferrichrome  (extracellular space)
   Genes: none (spontaneous)

46. Ferrichrome reductase
   2 Ferrichrome + Reduced FMN -> 2 Ferrichrome minus Fe(III) + 2 H+ + 2 Fe2+ + FMN  (cytosol)

47. Ferrichrome reductase
   Reduced riboflavin + 2 Ferrichrome -> 2 H+ + 2 Fe2+ + Riboflavin + 2 Ferrichrome minus Fe(III)  (cytosol)

48. Fe-enterobactin transport via ABC system (periplasm), EC 3.6.3.34
   Fe-enterobactin [periplasm] + ATP [cytosol] + H2O [cytosol] -> Fe-enterobactin [cytosol] + Phosphate [cytosol] + H+ [cytosol] + ADP [cytosol]
   Genes: ECO103_0600 and ECO103_0596 and ECO103_0598 and ECO103_0597

49. Enterochelin Esterase (Fe containing)
   Fe-enterobactin + 3 H2O -> Fe3+ + 3 H+ + 3 2,3-dihydroxybenzoylserine  (cytosol)
   Genes: ECO103_0592

50. Fe-enterobactin reduction (Fe(III)-unloading)
   2 Fe-enterobactin + FADH2 -> 2 H+ + 2 Fe2+ + FAD + 2 Enterochelin  (cytosol)

51. Enterochelin Esterase, EC 3.1.1
   Enterochelin + 3 H2O -> 3 H+ + 3 2,3-dihydroxybenzoylserine  (cytosol)
   Genes: ECO103_0592

52. enterobactin hydrolase
   H2O + Enterochelin -> 2-3-dihydroxybenzoylserine trimer  (cytosol)
   Genes: ECO103_0592

53. Fe-enterobactin reduction (Fe(III)-unloading)
   2 Fe-enterobactin + Reduced FMN -> 2 H+ + 2 Fe2+ + 2 Enterochelin + FMN  (cytosol)

54. Fe-enterobactin reduction (Fe(III)-unloading)
   2 Fe-enterobactin + Reduced riboflavin -> 2 H+ + 2 Fe2+ + Riboflavin + 2 Enterochelin  (cytosol)

55. enterochelin transport (secretion periplasm)
   H+ [periplasm] + Enterochelin [periplasm] -> H+ [cytosol] + Enterochelin [extracellular space]
   Genes: ECO103_3713

56. enterobactin Fe(III) binding (spontaneous)
   Enterochelin + Fe3+ -> Fe-enterobactin  (extracellular space)
   Genes: none (spontaneous)

57. ferroxamine transport via ABC system (periplasm)
   ATP [cytosol] + H2O [cytosol] + ferroxamine [periplasm] -> Phosphate [cytosol] + ferroxamine [cytosol] + ADP [cytosol] + H+ [cytosol]
   Genes: ECO103_0153 and ECO103_0151 and ECO103_0152

58. ferroxamine reductase
   FADH2 + 2 ferroxamine -> 2 Fe2+ + FAD + 2 H+ + 2 ferroxamine minus Fe(3)  (cytosol)
   Genes: ECO103_5153

59. ferroxamine (minus Fe3) secretion (to periplasm)
   H+ [periplasm] + ferroxamine minus Fe(3) [cytosol] -> ferroxamine minus Fe(3) [periplasm] + H+ [cytosol]

60. ferroxamine (minus Fe3) secretion (to extracellular)
   ferroxamine minus Fe(3) [periplasm] + H+ [periplasm] -> ferroxamine minus Fe(3) [extracellular space] + H+ [cytosol]

61. ferroxamine Fe3-loading reaction (spontaneous)
   ferroxamine minus Fe(3) + Fe3+ -> ferroxamine  (extracellular space)
   Genes: none (spontaneous)

62. ferroxamine reductase
   2 ferroxamine + Reduced FMN -> FMN + 2 Fe2+ + 2 H+ + 2 ferroxamine minus Fe(3)  (cytosol)
   Genes: ECO103_5153

63. ferroxamine reductase
   2 ferroxamine + Reduced riboflavin -> 2 H+ + 2 Fe2+ + Riboflavin + 2 ferroxamine minus Fe(3)  (cytosol)
   Genes: ECO103_5153

64. Hydrogen sulfide oxidation
   2 O2 + Hydrogen sulfide -> 2 H+ + Sulfate  (cytosol)

65. Mercury (Hg+2) ABC transporter (periplasm)
   Hg2+ [cytosol] + ATP [cytosol] + H2O [cytosol] -> Phosphate [cytosol] + H+ [cytosol] + Hg2+ [periplasm] + ADP [cytosol]
   Genes: ECO103_4189

66. mercury (Hg+2) transport out via proton antiport (periplasm)
   Hg2+ [cytosol] + H+ [periplasm] -> H+ [cytosol] + Hg2+ [periplasm]
   Genes: ECO103_4613

67. magnesium (Mg+2) transport in/out via proton antiport (periplasm)
   2 H+ [cytosol] + magnesium [periplasm] <-> 2 H+ [periplasm] + magnesium [cytosol]

68. magnesium (+2) transport in via diffusion
   magnesium [periplasm] -> magnesium [cytosol]
   Genes: ECO103_4349

69. Magnesium (Mg+2) ABC transporter (ubtake, periplasm), EC 3.6.3.2
   magnesium [periplasm] + ATP [cytosol] + H2O [cytosol] -> Phosphate [cytosol] + H+ [cytosol] + ADP [cytosol] + magnesium [cytosol]
   Genes: ECO103_5038

70. molybdate transport via ABC system (periplasm), EC 3.6.3.29
   Molybdate [periplasm] + ATP [cytosol] + H2O [cytosol] -> Phosphate [cytosol] + ADP [cytosol] + Molybdate [cytosol] + H+ [cytosol]
   Genes: (ECO103_0751 and ECO103_0752 and ECO103_0753) or (ECO103_2940 and ECO103_2942 and ECO103_2941 and ECO103_4611) or (ECO103_2940 and ECO103_2943 and ECO103_2942 and ECO103_2941)

71. nitrious oxide transport (diffusion)
   Nitrous oxide [periplasm] <-> Nitrous oxide [cytosol]
   Genes: none (spontaneous)

72. sodium proton antiporter (H:NA is 1.5) (periplasm)
   3 H+ [periplasm] + 2 Sodium [cytosol] -> 3 H+ [cytosol] + 2 Sodium [periplasm]
   Genes: ECO103_1288

73. sodium proton antiporter (H:NA is 2) (periplasm)
   2 H+ [periplasm] + Sodium [cytosol] -> 2 H+ [cytosol] + Sodium [periplasm]
   Genes: ECO103_0018

74. sodium transport out via proton antiport (cytoplasm to periplasm)
   H+ [periplasm] + Sodium [cytosol] -> H+ [cytosol] + Sodium [periplasm]
   Genes: ECO103_0886 or ECO103_1321

75. ammonia reversible transport (periplasm)
   Ammonium [periplasm] <-> Ammonium [cytosol]
   Genes: ECO103_0428 (can also be spontaneous)

76. NO transport (diffusion)
   Nitric oxide [periplasm] <-> Nitric oxide [cytosol]
   Genes: none (spontaneous)

77. o2 transport via diffusion (periplasm)
   O2 [periplasm] <-> O2 [cytosol]
   Genes: none (spontaneous)

78. phosphate reversible transport via symport (periplasm)
   Phosphate [periplasm] + H+ [periplasm] <-> Phosphate [cytosol] + H+ [cytosol]
   Genes: ECO103_3671

79. phosphate transport via ABC system (uptake, periplasm), EC 3.6.3.27
   Phosphate [periplasm] + ATP [cytosol] + H2O [cytosol] -> 2 Phosphate [cytosol] + ADP [cytosol] + H+ [cytosol]
   Genes: ECO103_4432 and ECO103_4433 and ECO103_4431 and ECO103_4430

80. selenate transport via proton symport (periplasm)
   Selenate [periplasm] + 2 H+ [periplasm] -> Selenate [cytosol] + 2 H+ [cytosol]
   Genes: ECO103_2940 and ECO103_2943 and ECO103_2942 and ECO103_2941

81. selenate reductase
   Selenate + Menaquinol 8 -> Menaquinone 8 + selenite + H2O  (cytosol)
   Genes: ECO103_1726 and ECO103_1727 and ECO103_1728 and ECO103_1729

82. selenate glutathione reductase
   selenite + 2 H+ + 4 Reduced glutathione -> Oxidized glutathione + Selenodiglutathione + 3 H2O  (cytosol)

83. selenate glutathione reductase II
   H+ + Selenodiglutathione + NADPH -> Glutathiolselenolate + NADP+ + Reduced glutathione  (cytosol)

84. selenate glutathione reductase III
   Glutathiolselenolate + NADPH -> Reduced glutathione + Selenide + NADP+  (cytosol)

85. arsenate reductase, EC 1.20.4.1
   arsenate + 2 Reduced glutathione -> Oxidized glutathione + arsenite + H2O  (cytosol)
   Genes: ECO103_4230 and ECO103_1109

86. selenite transport via proton symport (periplasm)
   selenite [periplasm] + H+ [periplasm] -> selenite [cytosol] + H+ [cytosol]
   Genes: ECO103_2940 and ECO103_2943 and ECO103_2942 and ECO103_2941

87. SO2 transport via diffusion (periplasm)
   sulfur dioxide [periplasm] <-> sulfur dioxide [cytosol]
   Genes: none (spontaneous)

88. sulfate transport in via proton symport (periplasm to cytoplasm)
   Sulfate [periplasm] + H+ [periplasm] -> H+ [cytosol] + Sulfate [cytosol]
   Genes: ECO103_1308

89. sulfate transport via ABC system (periplasm), EC 3.6.3.25
   ATP [cytosol] + H2O [cytosol] + Sulfate [periplasm] -> Phosphate [cytosol] + ADP [cytosol] + Sulfate [cytosol] + H+ [cytosol]
   Genes: (ECO103_2940 and ECO103_2943 and ECO103_2942 and ECO103_2941) or (ECO103_0751 and ECO103_0752 and ECO103_0753) or (ECO103_2940 and ECO103_2942 and ECO103_2941 and ECO103_4611)

90. thiosulfate transport via ABC system (periplasm), EC 3.6.3.25
   Thiosulfate [periplasm] + ATP [cytosol] + H2O [cytosol] -> Thiosulfate [cytosol] + Phosphate [cytosol] + H+ [cytosol] + ADP [cytosol]
   Genes: (ECO103_2940 and ECO103_2943 and ECO103_2942 and ECO103_2941) or (ECO103_2940 and ECO103_2942 and ECO103_2941 and ECO103_4611)

91. tungstate transport via ABC system (periplasm), EC 3.6.3.55
   tungstate [periplasm] + ATP [cytosol] + H2O [cytosol] -> Phosphate [cytosol] + ADP [cytosol] + H+ [cytosol] + tungstate [cytosol]
   Genes: ECO103_0751 and ECO103_0752 and ECO103_0753

92. Enterobactin secretion
   H+ [periplasm] + Enterochelin [periplasm] -> H+ [cytosol] + Enterochelin [extracellular space]
   Genes: ECO103_3713

93. Salmochelin S4 Fe III transport via ABC system periplasm
   ATP [cytosol] + Salmochelin-S4-Fe-III [periplasm] + H2O [cytosol] -> Phosphate [cytosol] + ADP [cytosol] + H+ [cytosol] + Salmochelin-S4-Fe-III [cytosol]
   Genes: ECO103_0600 and ECO103_0596 and ECO103_0598 and ECO103_0597

94. Salmochelin S4 Fe III binding spontaneous
   Salmochelin-S4 + Fe3+ -> Salmochelin-S4-Fe-III  (extracellular space)
   Genes: none (spontaneous)

95. Salmochelin s2 Fe III sequestration
   Fe3+ + Salmochelin-S2 -> Salmochelin-S2-Fe-III  (extracellular space)
   Genes: none (spontaneous)

96. Salmochelin s2 Fe III transport via ABC system periplasm
   Salmochelin-S2-Fe-III [periplasm] + ATP [cytosol] + H2O [cytosol] -> Salmochelin-S2-Fe-III [cytosol] + Phosphate [cytosol] + H+ [cytosol] + ADP [cytosol]
   Genes: ECO103_0600 and ECO103_0596 and ECO103_0598 and ECO103_0597

97. Cadmium (Cd+2) ABC transporter (periplasm), EC 3.6.3.3, 3.6.3.46
   Cadmium [cytosol] + ATP [cytosol] + H2O [cytosol] -> Phosphate [cytosol] + H+ [cytosol] + Cadmium [periplasm] + ADP [cytosol]
   Genes: ECO103_4189

98. cadmium (+2) transport in via permease (no H+)
   Cadmium [periplasm] -> Cadmium [cytosol]
   Genes: ECO103_3718

99. cadmium (Cd+2) transport out via proton antiport (periplasm)
   Cadmium [cytosol] + H+ [periplasm] -> H+ [cytosol] + Cadmium [periplasm]
   Genes: ECO103_4613 or ECO103_0740

100. Cobalt (Co+2) ABC transporter (periplasm)
   ATP [cytosol] + Co2+ [cytosol] + H2O [cytosol] -> Phosphate [cytosol] + ADP [cytosol] + H+ [cytosol] + Co2+ [periplasm]
   Genes: ECO103_4189

101. cobalt transport in via permease (no H+)
   Co2+ [periplasm] -> Co2+ [cytosol]
   Genes: ECO103_3718 or ECO103_4349

102. cobalt (Co+2) transport out via proton antiport (periplasm)
   Co2+ [cytosol] + H+ [periplasm] -> H+ [cytosol] + Co2+ [periplasm]
   Genes: ECO103_0740 or ECO103_4613

103. potassium transport in via proton symport (periplasm)
   potassium [periplasm] + H+ [periplasm] -> potassium [cytosol] + H+ [cytosol]
   Genes: (ECO103_1455 and ECO103_4021 and ECO103_4316) or ECO103_1351 or ECO103_4411

104. potassium transport out via proton antiport (periplasm)
   potassium [cytosol] + H+ [periplasm] -> potassium [periplasm] + H+ [cytosol]
   Genes: ECO103_1321 or ECO103_0886 or ECO103_4069

105. manganese (Mn+2) transport out via proton antiport (periplasm)
   H+ [periplasm] + Mn2+ [cytosol] -> H+ [cytosol] + Mn2+ [periplasm]
   Genes: ECO103_4613 or ECO103_0740

106. manganese transport in via permease (no H+)
   Mn2+ [periplasm] -> Mn2+ [cytosol]
   Genes: ECO103_3718

107. Nickle (Ni+2) ABC transporter (periplasm), EC 3.6.3.24
   ATP [cytosol] + H2O [cytosol] + nickel [cytosol] -> Phosphate [cytosol] + ADP [cytosol] + nickel [periplasm] + H+ [cytosol]
   Genes: ECO103_4189

108. nickel (+2) transport in via permease (no H+)
   nickel [periplasm] -> nickel [cytosol]
   Genes: ECO103_4349

109. nickle (Ni+2) transport out via proton antiport (periplasm)
   H+ [periplasm] + nickel [cytosol] -> H+ [cytosol] + nickel [periplasm]
   Genes: ECO103_4613 or ECO103_0740

110. nickel transport via ABC system (uptake, periplasm), EC 3.6.3.24
   nickel [periplasm] + ATP [cytosol] + H2O [cytosol] -> Phosphate [cytosol] + ADP [cytosol] + H+ [cytosol] + nickel [cytosol]
   Genes: (ECO103_4196 and ECO103_4197 and ECO103_4198 and ECO103_4199 and ECO103_4200) or ECO103_5038

111. nitrite transport in via proton symport, reversible (periplasm)
   Nitrite [periplasm] + H+ [periplasm] <-> H+ [cytosol] + Nitrite [cytosol]
   Genes: ECO103_4086 or ECO103_1328

112. nitrate transport in via nitrite antiport (periplasm)
   Nitrate [periplasm] + Nitrite [cytosol] -> Nitrite [periplasm] + Nitrate [cytosol]
   Genes: ECO103_1328

113. Zinc (Zn+2) ABC transporter, efflux (periplasm), EC 3.6.3.5
   ATP [cytosol] + Zinc [cytosol] + H2O [cytosol] -> Phosphate [cytosol] + ADP [cytosol] + H+ [cytosol] + Zinc [periplasm]
   Genes: ECO103_4189

114. zinc transport in via permease (no H+)
   Zinc [periplasm] -> Zinc [cytosol]
   Genes: ECO103_3718

115. zinc (Zn+2) transport out via proton antiport (periplasm)
   H+ [periplasm] + Zinc [cytosol] -> H+ [cytosol] + Zinc [periplasm]
   Genes: ECO103_4613 or ECO103_0740

116. zinc (Zn+2) transport via ABC system (periplasm), EC 3.6.3.5
   ATP [cytosol] + H2O [cytosol] + Zinc [periplasm] -> Phosphate [cytosol] + Zinc [cytosol] + ADP [cytosol] + H+ [cytosol]
   Genes: ECO103_2047 and ECO103_2049 and ECO103_2048